Metabolic pathways - Leptosomus discolor (cuckoo roller) (part 11 of 11)
KEGG pathway ldi01100
Organism: Leptosomus discolor (cuckoo roller) (Eukaryotes > Animals > Birds > other Telluraves)
Genes are placed on KEGG's reference pathway by orthology. The organism may not use every step.

Further reactions:
- 21-Deoxycortisol <=> 11beta-Hydroxyprogesterone. 21-Deoxycortisol + [Oxidized NADPH---hemoprotein reductase] + H2O <=> 11beta-Hydroxyprogesterone + [Reduced NADPH---hemoprotein reductase] + Oxygen (R04852, EC 1.14.14.19). Catalysed by steroid 17alpha-monooxygenase / 17alpha-hydroxyprogesterone deacetylase: CYP17A1.
- 5-Hydroxyindoleacetaldehyde <=> 5-Hydroxyindoleacetate. 5-Hydroxyindoleacetaldehyde + NAD+ + H2O <=> 5-Hydroxyindoleacetate + H+ + NADH (R04903, EC 1.2.1.3). Catalysed by aldehyde dehydrogenase (NAD+): ALDH2, ALDH3A2; aldehyde dehydrogenase family 9 member A1: ALDH9A1; aldehyde dehydrogenase family 7 member A1: ALDH7A1.
- 5-Hydroxyindoleacetaldehyde <=> 5-Hydroxyindoleacetate. 5-Hydroxyindoleacetaldehyde + Oxygen + H2O <=> 5-Hydroxyindoleacetate + Hydrogen peroxide (R04904, EC 1.2.3.1). Catalysed by aldehyde oxidase: AOX1.
- 5-Hydroxykynurenamine <=> 4,6-Dihydroxyquinoline. 5-Hydroxykynurenamine + H2O + Oxygen <=> 4,6-Dihydroxyquinoline + Ammonia + Hydrogen peroxide + H2O (R04908, EC 1.4.3.4). Catalysed by monoamine oxidase: MAOB, 104354788.
- 5-Hydroxykynurenamine <=> 5-Hydroxykynurenine. 5-Hydroxykynurenamine + CO2 <=> 5-Hydroxykynurenine (R04909, EC 4.1.1.28). Catalysed by aromatic-L-amino-acid/L-tryptophan decarboxylase: DDC.
- Se-Methyl-L-selenocysteine <=> Methaneselenol. Se-Methyl-L-selenocysteine + H2O <=> Pyruvate + Ammonia + Methaneselenol (R09366, EC 4.4.1.1, 4.4.1.13). Catalysed by kynurenine---oxoglutarate transaminase / cysteine-S-conjugate beta-lyase / glutamine---phenylpyruvate transaminase: KYAT3, KYAT1; cystathionine gamma-lyase: CTH.
- L-Selenocystathionine <=> Selenohomocysteine. L-Selenocystathionine + H2O <=> Selenohomocysteine + Ammonia + Pyruvate (R04941, EC 4.4.1.13). Catalysed by kynurenine---oxoglutarate transaminase / cysteine-S-conjugate beta-lyase / glutamine---phenylpyruvate transaminase: KYAT3, KYAT1.
- Selenohomocysteine <=> L-Selenomethionine. Selenohomocysteine + 5-Methyltetrahydropteroyltri-L-glutamate <=> L-Selenomethionine + Tetrahydropteroyltri-L-glutamate (R09365, EC 2.1.1.13). Catalysed by 5-methyltetrahydrofolate--homocysteine methyltransferase: MTR.
- L-Selenomethionine <=> Methaneselenol. L-Selenomethionine + H2O <=> Methaneselenol + Ammonia + 2-Oxobutanoate (R04770, EC 4.4.1.1). Catalysed by cystathionine gamma-lyase: CTH.
- L-Selenomethionine <=> Selenomethionyl-tRNA(Met). ATP + L-Selenomethionine + tRNA(Met) <=> AMP + Diphosphate + Selenomethionyl-tRNA(Met) (R04773, EC 6.1.1.10). Catalysed by methionyl-tRNA synthetase: MARS2 (104348474).
- D-Urobilinogen <=> Bilirubin beta-diglucuronide. Bilirubin beta-diglucuronide + 2 H2O + 3 Reduced acceptor <=> D-Urobilinogen + 2 D-Glucuronate + 3 Acceptor (R04979, EC 3.2.1.31). Catalysed by beta-glucuronidase: 104351502.
- GA1 <=> GA2. GA1 + H2O <=> GA2 + D-Galactose (R05112, EC 3.2.1.23). Catalysed by beta-galactosidase: GLB1.
- GA2 <=> Lactosylceramide. GA2 + H2O <=> Lactosylceramide + N-Acetyl-D-galactosamine (R03492, EC 3.2.1.52). Catalysed by hexosaminidase: HEXB, HEXA.
- trans-3-Chloroacrylic acid <=> trans-3-Chloroallyl aldehyde. trans-3-Chloroallyl aldehyde + H2O <=> trans-3-Chloroacrylic acid + 2 H+ (R05237, EC 1.2.1.3). Catalysed by aldehyde dehydrogenase (NAD+): ALDH2, ALDH3A2.
- trans-3-Chloroallyl aldehyde <=> trans-3-Chloro-2-propene-1-ol. trans-3-Chloro-2-propene-1-ol + NAD+ <=> trans-3-Chloroallyl aldehyde + NADH + H+ (R05233, EC 1.1.1.1). Catalysed by S-(hydroxymethyl)glutathione dehydrogenase / alcohol dehydrogenase: ADH5.
- cis-3-Chloroacrylic acid <=> cis-3-Chloroallyl aldehyde. cis-3-Chloroallyl aldehyde + H2O <=> cis-3-Chloroacrylic acid + 2 H+ (R05238, EC 1.2.1.3). Catalysed by aldehyde dehydrogenase (NAD+): ALDH2, ALDH3A2.
- cis-3-Chloroallyl aldehyde <=> cis-3-Chloro-2-propene-1-ol. cis-3-Chloro-2-propene-1-ol + NAD+ <=> cis-3-Chloroallyl aldehyde + NADH + H+ (R05234, EC 1.1.1.1). Catalysed by S-(hydroxymethyl)glutathione dehydrogenase / alcohol dehydrogenase: ADH5.
- Chloroacetic acid <=> Chloroacetaldehyde. Chloroacetaldehyde + NAD+ + H2O <=> Chloroacetic acid + NADH + H+ (R05286, EC 1.2.1.3). Catalysed by aldehyde dehydrogenase (NAD+): ALDH2, ALDH3A2.
- Sialyl-Tn antigen <=> Tn antigen. CMP-N-acetylneuraminate + Tn antigen <=> CMP + Sialyl-Tn antigen (R05911, EC 2.4.3.3). Catalysed by alpha-N-acetylgalactosaminide alpha-2,6-sialyltransferase (sialyltransferase 7A): ST6GALNAC1.
- GT1aalpha <=> GD1a. CMP-N-acetylneuraminate + GD1a <=> CMP + GT1aalpha (R05945). Catalysed by N-acetylgalactosaminide alpha-2,6-sialyltransferase (sialyltransferase 7F): ST6GALNAC6 (104342234).
- GQ1balpha <=> GT1b. CMP-N-acetylneuraminate + GT1b <=> CMP + GQ1balpha (R05951). Catalysed by N-acetylgalactosaminide alpha-2,6-sialyltransferase (sialyltransferase 7F): ST6GALNAC6.
- GD1a <=> GM1b. CMP-N-acetylneuraminate + GM1b <=> CMP + GD1a (R05959, EC 2.4.3.7). Catalysed by N-acetylgalactosaminide alpha-2,6-sialyltransferase (sialyltransferase 7C): ST6GALNAC3; N-acetylgalactosaminide alpha-2,6-sialyltransferase (sialyltransferase 7D): ST6GALNAC4; N-acetylgalactosaminide alpha-2,6-sialyltransferase (sialyltransferase 7F): ST6GALNAC6.
- Forssman antigen <=> Globoside. UDP-N-acetyl-D-galactosamine + Globoside <=> UDP + Forssman antigen (R05965, EC 2.4.1.88). Catalysed by globoside alpha-N-acetylgalactosaminyltransferase: GBGT1.
- Forssman antigen <=> Globoside. H2O + Forssman antigen <=> N-Acetyl-D-galactosamine + Globoside (R05966, EC 3.2.1.49). Catalysed by alpha-N-acetylgalactosaminidase: NAGA (104352511).
- Sialyl-3-paragloboside <=> IV3NeuAc,III3Fuc-nLc4Cer. GDP-L-fucose + Sialyl-3-paragloboside <=> GDP + IV3NeuAc,III3Fuc-nLc4Cer (R06075, EC 2.4.1.65, 2.4.1.-). Catalysed by galactoside 3(4)-fucosyltransferase 3: 104347617; galactoside alpha-1,3-fucosyltransferase 7: FUT7 (104340173).
- Fuc-Lc4Cer <=> Lc4Cer. GDP-L-fucose + Lc4Cer <=> GDP + Fuc-Lc4Cer (R06155, EC 2.4.1.65). Catalysed by galactoside 3(4)-fucosyltransferase 3: 104347617.
- Type IA glycolipid <=> ALeb glycolipid. GDP-L-fucose + Type IA glycolipid <=> GDP + ALeb glycolipid (R06162, EC 2.4.1.65). Catalysed by galactoside 3(4)-fucosyltransferase 3: 104347617.
- 20-HETE <=> Arachidonate. Arachidonate + [Reduced NADPH---hemoprotein reductase] + Oxygen <=> 20-HETE + [Oxidized NADPH---hemoprotein reductase] + H2O (R07041, EC 1.14.14.80). Catalysed by long-chain fatty acid omega-monooxygenase: CYP2U1 (104343139).
- 11H-14,15-EETA <=> 15(S)-HPETE. 15(S)-HPETE <=> 11H-14,15-EETA (R07043, EC 1.14.14.1). Catalysed by cytochrome P450 family 2 subfamily C: 104343172, 104353803; cytochrome P450 family 2 subfamily J: 104353037, CYP2J2.
- 15(S)-HPETE <=> 15H-11,12-EETA (R07042, EC 1.14.14.1). Catalysed by cytochrome P450 family 2 subfamily C: 104343172, 104353803; cytochrome P450 family 2 subfamily J: 104353037, CYP2J2.
- 15H-11,12-EETA <=> 11,12,15-THETA. 15H-11,12-EETA + H2O <=> 11,12,15-THETA (R07044, EC 1.14.14.1). Catalysed by cytochrome P450 family 2 subfamily J: 104353037, CYP2J2.
- 11H-14,15-EETA <=> 11,14,15-THETA. 11H-14,15-EETA + H2O <=> 11,14,15-THETA (R07045, EC 1.14.14.1). Catalysed by cytochrome P450 family 2 subfamily J: 104353037, CYP2J2.
- 19(S)-HETE <=> Arachidonate. Arachidonate + [Reduced NADPH---hemoprotein reductase] + Oxygen <=> 19(S)-HETE + [Oxidized NADPH---hemoprotein reductase] + H2O (R07046, EC 1.14.14.1, 1.14.14.80). Catalysed by cytochrome P450 family 2 subfamily J: 104353037, CYP2J2; long-chain fatty acid omega-monooxygenase: CYP2U1.
- 9(10)-EpOME <=> Linoleate. Linoleate + Oxygen + NADPH + H+ <=> 9(10)-EpOME + NADP+ + H2O (R07055, EC 1.14.14.1). Catalysed by cytochrome P450 family 2 subfamily C: 104343172, 104353803; cytochrome P450 family 2 subfamily J: 104353037, CYP2J2; cytochrome P450 family 3 subfamily A: 104355107, 104355108.
- 12(13)-EpOME <=> Linoleate. Linoleate + Oxygen + NADPH + H+ <=> 12(13)-EpOME + NADP+ + H2O (R07056, EC 1.14.14.1). Catalysed by cytochrome P450 family 2 subfamily C: 104343172, 104353803; cytochrome P450 family 2 subfamily J: 104353037, CYP2J2; cytochrome P450 family 3 subfamily A: 104355107, 104355108.
- 1-(1-Alkenyl)-sn-glycero-3-phosphoethanolamine <=> O-1-Alk-1-enyl-2-acyl-sn-glycero-3-phosphoethanolamine. O-1-Alk-1-enyl-2-acyl-sn-glycero-3-phosphoethanolamine + H2O <=> 1-(1-Alkenyl)-sn-glycero-3-phosphoethanolamine + Carboxylate (R07379, EC 3.1.1.4). Catalysed by secretory phospholipase A2: PLA2G12A, PLA2G1B, 104343277, 104347226, PLA2G10, PLA2G12B; cytosolic phospholipase A2: 104342813, PLA2G4B, 104346976, 104347353, 104347356, PLA2G4F, PLA2G4A; calcium-independent phospholipase A2: PLA2G6.
- 1-(1-Alkenyl)-sn-glycero-3-phosphoethanolamine <=> 1-(1-Alkenyl)-sn-glycerol. 1-(1-Alkenyl)-sn-glycero-3-phosphoethanolamine + H2O <=> 1-(1-Alkenyl)-sn-glycerol + Ethanolamine phosphate (R07380, EC 3.1.4.-). Catalysed by ectonucleotide pyrophosphatase/phosphodiesterase family member 6: ENPP6 (104340141).
- 1-(1-Alkenyl)-sn-glycero-3-phosphoethanolamine <=> 1-(1-Alkenyl)-sn-glycero-3-phosphate. 1-(1-Alkenyl)-sn-glycero-3-phosphoethanolamine + H2O <=> 1-(1-Alkenyl)-sn-glycero-3-phosphate + Ethanolamine (R07388, EC 3.1.4.39). Catalysed by ectonucleotide pyrophosphatase/phosphodiesterase family member 2: ENPP2 (104347678); lysophospholipase D: GDPD1 (104348405).
- 9-cis-Retinal <=> 9-cis-Retinoic acid. 9-cis-Retinal + Oxygen + H2O <=> 9-cis-Retinoic acid + Hydrogen peroxide (R08384, EC 1.2.3.1). Catalysed by aldehyde oxidase: AOX1.
- 9-cis-Retinal <=> 9-cis-Retinoic acid. 9-cis-Retinal + NAD+ + H2O <=> 9-cis-Retinoic acid + NADH + H+ (R08385, EC 1.2.1.36). Catalysed by retinal dehydrogenase: ALDH1A2, ALDH1A3, ALDH1A1.
- 9-cis-Retinol <=> 9-cis-Retinal. 9-cis-Retinol + NADP+ <=> 9-cis-Retinal + NADPH + H+ (R08383, EC 1.1.1.-). Catalysed by retinol dehydrogenase 12: 104345220.
- Allopregnanolone <=> 5alpha-Pregnane-3alpha,17alpha-diol-20-one. Allopregnanolone + [Reduced NADPH---hemoprotein reductase] + Oxygen <=> 5alpha-Pregnane-3alpha,17alpha-diol-20-one + [Oxidized NADPH---hemoprotein reductase] + H2O (R13213, EC 1.14.14.19). Catalysed by steroid 17alpha-monooxygenase / 17alpha-hydroxyprogesterone deacetylase: CYP17A1.
- N-Acetyl-D-galactosamine <=> N-Acetyl-alpha-D-galactosamine 1-phosphate. N-Acetyl-D-galactosamine + ATP <=> N-Acetyl-alpha-D-galactosamine 1-phosphate + ADP (R08967, EC 2.7.1.157). Catalysed by N-acetylgalactosamine kinase: GALK2 (104343953).
- Links Long-chain acyl-CoA and CoA. Long-chain acyl-CoA + H2O <=> Long-chain fatty acid + CoA (R09450, EC 3.1.2.2). Catalysed by acyl-coenzyme A thioesterase 1/2/4: 104340161, 104340187, 104354303; acyl-coenzyme A thioesterase MBLAC2: MBLAC2 (104353682).
- Phosphatidylinositol-3,4,5-trisphosphate <=> 1-Phosphatidyl-1D-myo-inositol 3,4-bisphosphate. Phosphatidylinositol-3,4,5-trisphosphate + H2O <=> 1-Phosphatidyl-1D-myo-inositol 3,4-bisphosphate + Orthophosphate (R09827, EC 3.1.3.36, 3.1.3.86). Catalysed by inositol polyphosphate 5-phosphatase INPP5B/F: OCRL, INPP5B; phosphatidylinositol-3,4,5-trisphosphate 5-phosphatase 1: INPP5D (104343487); inositol polyphosphate 5-phosphatase INPP5E: INPP5E; synaptojanin: SYNJ2, SYNJ1.
- Leukotriene C4 <=> Leukotriene D4. Leukotriene C4 + H2O <=> Leukotriene D4 + L-Glutamate (R09875, EC 3.4.19.14). Catalysed by gamma-glutamyltranspeptidase / glutathione hydrolase / leukotriene-C4 hydrolase: GGT1, GGT5.
- 2,3-Epoxymenaquinone <=> Menaquinone. 2,3-Epoxymenaquinone + Dithiothreitol <=> Menaquinone + Oxidized dithiothreitol + H2O (R09992, EC 1.17.4.4). Catalysed by vitamin-K-epoxide reductase (warfarin-sensitive): VKORC1L1.
- N-Acetylaspartylglutamylglutamate <=> N-Acetylaspartylglutamate. N-Acetylaspartylglutamylglutamate + H2O <=> N-Acetylaspartylglutamate + L-Glutamate (R10688, EC 3.4.17.21). Catalysed by glutamate carboxypeptidase II (folate hydrolase 1): 104346970.
- N-Acetylaspartylglutamate <=> N-Acetyl-L-aspartate. ATP + N-Acetyl-L-aspartate + L-Glutamate <=> ADP + Orthophosphate + N-Acetylaspartylglutamate (R10678, EC 6.3.2.41). Catalysed by beta-citrylglutamate/N-acetylaspartylglutamate synthase: RIMKLB.
- N-Acetylaspartylglutamate <=> N-Acetyl-L-aspartate. N-Acetylaspartylglutamate + H2O <=> N-Acetyl-L-aspartate + L-Glutamate (R10687, EC 3.4.17.21). Catalysed by glutamate carboxypeptidase II (folate hydrolase 1): 104346970.
- Very-long-chain (3R)-3-hydroxyacyl-CoA <=> Very-long-chain 3-oxoacyl-CoA. Very-long-chain (3R)-3-hydroxyacyl-CoA + NADP+ <=> Very-long-chain 3-oxoacyl-CoA + NADPH + H+ (R10826, EC 1.1.1.330). Catalysed by 17beta-estradiol 17-dehydrogenase / very-long-chain 3-oxoacyl-CoA reductase: HSD17B12.
- Very-long-chain (3R)-3-hydroxyacyl-CoA <=> Very-long-chain trans-2,3-dehydroacyl-CoA. Very-long-chain (3R)-3-hydroxyacyl-CoA <=> Very-long-chain trans-2,3-dehydroacyl-CoA + H2O (R10827, EC 4.2.1.134). Catalysed by very-long-chain (3R)-3-hydroxyacyl-CoA dehydratase: HACD3 (104341215), HACD2 (104342129), HACD1 (104346814), HACD4 (104353718).
- 1-Phosphatidyl-1D-myo-inositol 3,5-bisphosphate <=> 1-Phosphatidyl-1D-myo-inositol 5-phosphate. 1-Phosphatidyl-1D-myo-inositol 3,5-bisphosphate + H2O <=> 1-Phosphatidyl-1D-myo-inositol 5-phosphate + Orthophosphate (R10928, EC 3.1.3.95). Catalysed by myotubularin: MTM1; myotubularin-related protein 1/2: MTMR1 (104343588), MTMR2 (104348950); myotubularin-related protein 3/4: MTMR4 (104341710), MTMR3 (104343684); myotubularin-related protein 6/7/8: MTMR6 (104339801), MTMR8 (104348511), MTMR7 (104351620); myotubularin-related protein 14: MTMR14 (104347563).
- 1-Phosphatidyl-1D-myo-inositol 5-phosphate <=> 1-Phosphatidyl-D-myo-inositol 4,5-bisphosphate. ATP + 1-Phosphatidyl-1D-myo-inositol 5-phosphate <=> ADP + 1-Phosphatidyl-D-myo-inositol 4,5-bisphosphate (R05803, EC 2.7.1.149). Catalysed by 1-phosphatidylinositol-5-phosphate 4-kinase: PIP4K2B (104340884), PIP4K2A (104344202).
- (S)-2-Aminobutanoate <=> 2-Oxobutanoate. (S)-2-Aminobutanoate + 2-Oxoglutarate <=> 2-Oxobutanoate + L-Glutamate (R10991, EC 2.6.1.42). Catalysed by branched-chain amino acid aminotransferase: BCAT1.
- (S)-2-Aminobutanoate <=> 2-Oxobutanoate. L-Alanine + 2-Oxobutanoate <=> Pyruvate + (S)-2-Aminobutanoate (R10992, EC 2.6.1.44). Catalysed by alanine-glyoxylate transaminase / (R)-3-amino-2-methylpropionate-pyruvate transaminase: AGXT2.
- (S)-2-Aminobutanoate <=> gamma-L-Glutamyl-L-2-aminobutyrate. ATP + L-Glutamate + (S)-2-Aminobutanoate <=> ADP + Orthophosphate + gamma-L-Glutamyl-L-2-aminobutyrate (R10993, EC 6.3.2.2). Catalysed by glutamate---cysteine ligase catalytic subunit: GCLC; glutamate---cysteine ligase regulatory subunit: GCLM.
- gamma-L-Glutamyl-L-2-aminobutyrate <=> Ophthalmate. ATP + gamma-L-Glutamyl-L-2-aminobutyrate + Glycine <=> ADP + Orthophosphate + Ophthalmate (R10994, EC 6.3.2.3). Catalysed by glutathione synthase: GSS.
- 1-Phosphatidyl-1D-myo-inositol 3,5-bisphosphate <=> 1-Phosphatidyl-1D-myo-inositol 3-phosphate. 1-Phosphatidyl-1D-myo-inositol 3,5-bisphosphate + H2O <=> 1-Phosphatidyl-1D-myo-inositol 3-phosphate + Orthophosphate (R12124, EC 3.1.3.-). Catalysed by phosphatidylinositol 3,5-bisphosphate 5-phosphatase: FIG4 (104354816).
- Polyprenol <=> Dolichol. Dolichol + NADP+ <=> Polyprenol + NADPH + H+ (R12299, EC 1.3.1.94). Catalysed by 3-oxo-5-alpha-steroid 4-dehydrogenase 3 / polyprenol reductase: SRD5A3.
- Dolichol <=> Dolichyl phosphate. CTP + Dolichol <=> CDP + Dolichyl phosphate (R01018, EC 2.7.1.108). Catalysed by dolichol kinase: DOLK (104344538).
- Dolichol <=> Dolichal. Dolichol + NADP+ <=> Dolichal + NADPH + H+ (R13403, EC 1.1.1.441). Catalysed by polyprenol dehydrogenase [NAD(P)H]: DHRSX (104353713).
- Dolichal <=> ditrans,polycis-Polyprenal. Dolichal + NADP+ <=> ditrans,polycis-Polyprenal + NADPH + H+ (R13444, EC 1.3.1.94). Catalysed by 3-oxo-5-alpha-steroid 4-dehydrogenase 3 / polyprenol reductase: SRD5A3.
- C22972 <=> C22966 + Hexadecanoic acid. C22972 + H2O <=> C22966 + Hexadecanoic acid (R12687, EC 3.-.-.-). Catalysed by GPI inositol-deacylase: PGAP1.
- Type II A antigen <=> III3,IV2Fuca,IV3GalNAca-nLc4-Cer. Type II A antigen + GDP-L-fucose <=> III3,IV2Fuca,IV3GalNAca-nLc4-Cer + GDP (R13173, EC 2.4.1.65). Catalysed by galactoside 3(4)-fucosyltransferase 3: 104347617.
- 5alpha-Pregnane-3,20-dione <=> 5alpha-Pregnan-17alpha-ol-3,20-dione. 5alpha-Pregnane-3,20-dione + [Reduced NADPH---hemoprotein reductase] + Oxygen <=> 5alpha-Pregnan-17alpha-ol-3,20-dione + [Oxidized NADPH---hemoprotein reductase] + H2O (R13212, EC 1.14.14.19). Catalysed by steroid 17alpha-monooxygenase / 17alpha-hydroxyprogesterone deacetylase: CYP17A1.
- (GlcN)1 (Man)3 (EtN)2 (P)2 (protein)1 (Ino-P)1 <=> (GalNAc)1 (GlcN)1 (Man)3 (EtN)2 (P)2 (protein)1 (Ino-P)1. UDP-N-acetyl-D-galactosamine + G13046 <=> UDP + G13350 (R13390). Catalysed by post-GPI attachment to proteins factor 4: PGAP4 (104346694).
- Polyprenol <=> ditrans,polycis-Polyprenal. Polyprenol + NAD+ <=> ditrans,polycis-Polyprenal + NADH + H+ (R13402, EC 1.1.1.441). Catalysed by polyprenol dehydrogenase [NAD(P)H]: DHRSX.
- 21-Deoxycortisol <=> 11beta-Hydroxyandrost-4-ene-3,17-dione. 21-Deoxycortisol + [Reduced NADPH---hemoprotein reductase] + Oxygen <=> 11beta-Hydroxyandrost-4-ene-3,17-dione + Acetate + [Oxidized NADPH---hemoprotein reductase] + H2O (R13460, EC 1.14.14.32). Catalysed by steroid 17alpha-monooxygenase / 17alpha-hydroxyprogesterone deacetylase: CYP17A1.
- Acyl-[acyl-carrier protein] + Malonyl-[acyl-carrier protein] <=> 3-Oxoacyl-[acyl-carrier protein] + CO2 + Acyl-carrier protein (R02768, EC 2.3.1.179). Catalysed by 3-oxoacyl-[acyl-carrier-protein] synthase II: OXSM.

Other genes on the map:
- UQCRFS1 (104349739): cytochrome b-c1 complex subunit Rieske, mitochondrial [K00411; EC 7.1.1.8]
- UQCRC1 (104340606): cytochrome b-c1 complex subunit 1, mitochondrial [K00414]
- UQCRC2 (104346726): cytochrome b-c1 complex subunit 2, mitochondrial [K00415]
- UQCRH (104342021): cytochrome b-c1 complex subunit 6, mitochondrial [K00416]
- UQCRB (104346492): cytochrome b-c1 complex subunit 7 [K00417]
- UQCR11 (104344489): cytochrome b-c1 complex subunit 10 [K00420]
- SCD5 (104344119): stearoyl-CoA desaturase 5 [K00507; EC 1.14.19.1]
- SCD (104347891): acyl-CoA desaturase-like [K00507; EC 1.14.19.1]
- B3GAT1 (104348605): galactosylgalactosylxylosylprotein 3-beta-glucuronosyltransferase 1 [K00735; EC 2.4.1.135]
- 104352148: galactosylgalactosylxylosylprotein 3-beta-glucuronosyltransferase 1-like [K00735; EC 2.4.1.135]
- ST6GAL2 (104344147): beta-galactoside alpha-2,6-sialyltransferase 2 [K00779; EC 2.4.3.1]
- ATP12A (104344343): potassium-transporting ATPase alpha chain 2 [K01544; EC 7.2.2.19]
- 104340123: D-glucuronyl C5-epimerase [K01793; EC 5.1.3.17]
- ATP5PB (104345630): ATP synthase F(0) complex subunit B1, mitochondrial [K02127]
- ATP5MC3 (104341697): ATP synthase F(0) complex subunit C3, mitochondrial [K02128]
- ATP5MC1 (104345957): ATP synthase F(0) complex subunit C1, mitochondrial-like [K02128]
- ATP5ME (104350881): ATP synthase subunit e, mitochondrial [K02129]
- ATP5MF (104343284): ATP synthase subunit f, mitochondrial [K02130]
- ATP5PF (104343642): ATP synthase-coupling factor 6, mitochondrial [K02131]
- ATP5F1A (104340243): LOW QUALITY PROTEIN: ATP synthase subunit alpha, mitochondrial-like [K02132]
- ATP5F1E (104340353): ATP synthase subunit epsilon, mitochondrial [K02135]
- ATP5F1C (104339772): ATP synthase subunit gamma, mitochondrial [K02136]
- ATP5PO (104340961): ATP synthase subunit O, mitochondrial [K02137]
- ATP5PD (104339964): ATP synthase subunit d, mitochondrial [K02138]
- ATP6V1H (104344033): V-type proton ATPase subunit H [K02144]
- ATP6V1A (104354917): V-type proton ATPase catalytic subunit A [K02145; EC 7.1.2.2]
- ATP6V0D1 (104343711): V-type proton ATPase subunit d 1 [K02146]
- ATP6V0D2 (104351856): V-type proton ATPase subunit d 2 [K02146]
- ATP6V1B2 (104346418): V-type proton ATPase subunit B, brain isoform [K02147]
- ATP6V1C2 (104344493): V-type proton ATPase subunit C 2 [K02148]
- ATP6V1C1 (104345098): V-type proton ATPase subunit C 1 [K02148]
- ATP6V1D (104355063): V-type proton ATPase subunit D [K02149]
- ATP6V1E1 (104341527): V-type proton ATPase subunit E 1-like [K02150]
- ATP6V1G3 (104345417): V-type proton ATPase subunit G 3 [K02152]
- ATP6V1G1 (104347189): V-type proton ATPase subunit G 1 [K02152]
- ATP6V0E1 (104348728): V-type proton ATPase subunit e 1-like [K02153]
- ATP6V0E2 (104354678): V-type proton ATPase subunit e 2 [K02153]
- ATP6V0A2 (104340775): V-type proton ATPase 116 kDa subunit a isoform 2 [K02154]
- ATP6V0A1 (104344156): V-type proton ATPase 116 kDa subunit a isoform 1 [K02154]
- ATP6V0A4 (104350554): V-type proton ATPase 116 kDa subunit a isoform 4 [K02154]
- ATP6V0C (104341951): V-type proton ATPase 16 kDa proteolipid subunit [K02155]
- COX11 (104345943): cytochrome c oxidase assembly protein COX11, mitochondrial [K02258]
- COX4I1 (104346496): cytochrome c oxidase subunit 4 isoform 1, mitochondrial [K02263]
- COX5A (104342624): cytochrome c oxidase subunit 5A, mitochondrial [K02264]
- COX6A1 (104340553): cytochrome c oxidase subunit 6A1, mitochondrial [K02266]
- COX6C (104345359): cytochrome c oxidase subunit 6C [K02268]
- COX7A2L (104341509): cytochrome c oxidase subunit 7A-related protein, mitochondrial [K02270]
- COX7A2 (104351128): cytochrome c oxidase subunit 7A2, mitochondrial [K02270]
- COX7B (104346125): cytochrome c oxidase subunit 7B, mitochondrial-like [K02271]
- COX7C (104343551): cytochrome c oxidase subunit 7C, mitochondrial [K02272]
- GNPDA2 (104345869): glucosamine-6-phosphate isomerase 2 isoform X1 [K02564; EC 3.5.99.6]
- GNPDA1 (104347912): glucosamine-6-phosphate isomerase 1 [K02564; EC 3.5.99.6]
- NDST1 (104348486): bifunctional heparan sulfate N-deacetylase/N-sulfotransferase 1 isoform X1 [K02576; EC 3.5.1.-, 2.8.2.8]
- NDST2 (104343430): bifunctional heparan sulfate N-deacetylase/N-sulfotransferase 2 [K02577; EC 3.5.1.-, 2.8.2.8]
- 104353757: bifunctional heparan sulfate N-deacetylase/N-sulfotransferase 3 [K02578; EC 3.5.1.-, 2.8.2.8]
- 104350435: bifunctional heparan sulfate N-deacetylase/N-sulfotransferase 4 [K02579; EC 3.5.1.-, 2.8.2.8]
- SLC33A1 (104352315): LOW QUALITY PROTEIN: acetyl-coenzyme A transporter 1-like [K03372; EC 2.3.1.-]
- ATP6V0B (104340956): V-type proton ATPase 21 kDa proteolipid subunit [K03661]
- ST3GAL6 (104348419): type 2 lactosamine alpha-2,3-sialyltransferase [K03792; EC 2.4.3.6]
- NDUFS4 (104346573): NADH dehydrogenase [ubiquinone] iron-sulfur protein 4, mitochondrial [K03937]
- NDUFS6 (104341597): NADH dehydrogenase [ubiquinone] iron-sulfur protein 6, mitochondrial [K03939]
- NDUFV3 (104341689): NADH dehydrogenase [ubiquinone] flavoprotein 3, mitochondrial [K03944]
- NDUFA1 (104342649): NADH dehydrogenase [ubiquinone] 1 alpha subcomplex subunit 1 [K03945]
- NDUFA2 (104346295): NADH dehydrogenase [ubiquinone] 1 alpha subcomplex subunit 2 [K03946]
- COXFA4 (104351920): cytochrome c oxidase subunit NDUFA4 [K03948]
- NDUFA5 (104341402): NADH dehydrogenase [ubiquinone] 1 alpha subcomplex subunit 5 [K03949]
- NDUFA6 (104352053): NADH dehydrogenase [ubiquinone] 1 alpha subcomplex subunit 6 [K03950]
- NDUFA8 (104343839): NADH dehydrogenase [ubiquinone] 1 alpha subcomplex subunit 8 [K03952]
- NDUFA9 (104350773): NADH dehydrogenase [ubiquinone] 1 alpha subcomplex subunit 9, mitochondrial [K03953]
- NDUFA10 (104353935): NADH dehydrogenase [ubiquinone] 1 alpha subcomplex subunit 10, mitochondrial [K03954]
- NDUFA11 (104353031): NADH dehydrogenase [ubiquinone] 1 alpha subcomplex subunit 11 [K03956]
- NDUFB1 (104339688): NADH dehydrogenase [ubiquinone] 1 beta subcomplex subunit 1 [K03957]
- NDUFB3 (104346833): NADH dehydrogenase [ubiquinone] 1 beta subcomplex subunit 3 [K03959]
- NDUFB4 (104348998): NADH dehydrogenase [ubiquinone] 1 beta subcomplex subunit 4 [K03960]
- NDUFB5 (104341163): NADH dehydrogenase [ubiquinone] 1 beta subcomplex subunit 5, mitochondrial [K03961]
- NDUFB8 (104348603): NADH dehydrogenase [ubiquinone] 1 beta subcomplex subunit 8, mitochondrial [K03964]
- NDUFB9 (104340108): NADH dehydrogenase [ubiquinone] 1 beta subcomplex subunit 9 [K03965]
- NDUFB10 (104345406): NADH dehydrogenase [ubiquinone] 1 beta subcomplex subunit 10 [K03966]
- NDUFC2 (104354822): NADH dehydrogenase [ubiquinone] 1 subunit C2 [K03968]
- PIGK (104347453): GPI-anchor transamidase [K05290]
- PIGS (104350684): LOW QUALITY PROTEIN: GPI transamidase component PIG-S [K05291]
- PIGT (104340712): GPI transamidase component PIG-T [K05292]
- PIGU (104340276): phosphatidylinositol glycan anchor biosynthesis class U protein [K05293]
- 104343575: cytochrome c, somatic-like [K08738]
- CYCS (104343718): cytochrome c [K08738]
- B4GALNT4 (104344588): N-acetyl-beta-glucosaminyl-glycoprotein 4-beta-N-acetylgalactosaminyltransferase 1-like [K09657; EC 2.4.1.244]
- CHST8 (104342203): carbohydrate sulfotransferase 8 [K09672; EC 2.8.2.-]
- CHST9 (104344495): carbohydrate sulfotransferase 9-like [K09673; EC 2.8.2.-]
- CHST10 (104349848): carbohydrate sulfotransferase 10 [K09674; EC 2.8.2.-]
- 104349394: fatty acid desaturase 1-like [K10224; EC 1.14.19.44]
- 104351594: fatty acid desaturase 1-like [K10224; EC 1.14.19.44]
- 104351595: fatty acid desaturase 1-like [K10224; EC 1.14.19.44]
- NDUFA12 (104349919): NADH dehydrogenase [ubiquinone] 1 alpha subcomplex subunit 12 [K11352]
- PDHX (104343736): pyruvate dehydrogenase protein X component, mitochondrial [K13997]
- PFKFB2 (104349979): 6-phosphofructo-2-kinase/fructose-2, 6-bisphosphatase 2 [K19029; EC 2.7.1.105, 3.1.3.46]
- 104345395: 6-phosphofructo-2-kinase/fructose-2, 6-bisphosphatase 4 isoform X1 [K19030; EC 2.7.1.105, 3.1.3.46]

Modules complete in this genome:
- Steroid hormone biosynthesis, cholesterol => pregnenolone => progesterone (M00107)
- C19/C18-Steroid hormone biosynthesis, pregnenolone => androstenedione => estrone (M00110)
- Serine biosynthesis, glycerate-3P => serine (M00020)
- GABA (gamma-Aminobutyrate) shunt (M00027)
- Thyroid hormone biosynthesis, tyrosine => triiodothyronine/thyroxine (M00043)
- C10-C20 isoprenoid biosynthesis, non-plant eukaryotes (M00367)
- Methionine degradation (M00035)
- Ascorbate biosynthesis, animals, glucose-1P => ascorbate (M00129)
- Pyrimidine degradation, uracil => beta-alanine, thymine => 3-aminoisobutanoate (M00046)
- Adenine ribonucleotide biosynthesis, IMP => ADP,ATP (M00049)
- Guanine ribonucleotide biosynthesis, IMP => GDP,GTP (M00050)
- Pyrimidine ribonucleotide biosynthesis, UMP => UDP/UTP,CDP/CTP (M00052)
- Inositol phosphate metabolism, Ins(1,3,4)P3 => phytate (M00132)
- Polyamine biosynthesis, arginine => ornithine => putrescine (M00134)
- Deoxyribonucleotide biosynthesis, ADP/GDP/CDP/UDP => dATP/dGTP/dCTP/dUTP (M00053)
- beta-Oxidation, acyl-CoA synthesis (M00086)
- GABA biosynthesis, eukaryotes, putrescine => GABA (M00135)
- Lactosylceramide biosynthesis (M00066)
- C1-unit interconversion, eukaryotes (M00141)
- N-glycan precursor biosynthesis (M00055)
- Glycosaminoglycan biosynthesis, chondroitin sulfate backbone (M00058)
- Glycosaminoglycan biosynthesis, heparan sulfate backbone (M00059)
- Cysteine biosynthesis, homocysteine + serine => cysteine (M00338)
- Melatonin biosynthesis, animals, tryptophan => serotonin => melatonin (M00037)
- Tyrosine degradation, tyrosine => homogentisate (M00044)
- Succinate dehydrogenase (ubiquinone) (M00148)
- Citrate cycle, second carbon oxidation, 2-oxoglutarate => oxaloacetate (M00011)
- Glycolysis, core module involving three-carbon compounds (M00002)
- Gluconeogenesis, oxaloacetate => fructose-6P (M00003)
- Pentose phosphate pathway (Pentose phosphate cycle) (M00004)
- PRPP biosynthesis, ribose-5P => PRPP (M00005)
- Pentose phosphate pathway, oxidative phase, glucose-6P => ribulose-5P (M00006)
- Glycolysis (Embden-Meyerhof pathway), glucose => pyruvate (M00001)
- Glutathione biosynthesis, glutamate => glutathione (M00118)
- Fatty acid elongation in endoplasmic reticulum (M00415)
- Pentose phosphate pathway, non-oxidative phase, fructose-6P => ribose-5P (M00007)
- Glucuronate pathway (uronate pathway) (M00014)
- Proline biosynthesis, glutamate => proline (M00015)
- Acylglycerol degradation (M00098)
- Sphingosine biosynthesis (M00099)
- UDP-Glc biosynthesis, Glc => UDP-Glc (M00549)
- Betaine biosynthesis, choline => betaine (M00555)
- Glycine cleavage system (M00621)
- Sulfoglycolipids biosynthesis, ceramide/1-alkyl-2-acylglycerol => sulfatide/seminolipid (M00067)
- Glycosphingolipid biosynthesis, globo-series, LacCer => Gb4Cer (M00068)
- Glycosphingolipid biosynthesis, ganglio series, LacCer => GT3 (M00069)
- Glycosphingolipid biosynthesis, lacto-series, LacCer => Lc4Cer (M00070)
- Glycosphingolipid biosynthesis, neolacto-series, LacCer => nLc4Cer (M00071)
- N-glycan biosynthesis, complex type (M00075)
- Keratan sulfate degradation (M00079)
- Fatty acid biosynthesis, initiation (M00082)
- Fatty acid biosynthesis, elongation (M00083)
- Pyruvate oxidation, pyruvate => acetyl-CoA (M00307)
- beta-Oxidation (M00087)
- Triacylglycerol biosynthesis (M00089)
- Phosphatidylcholine (PC) biosynthesis, choline => PC (M00090)
- Phosphatidylcholine (PC) biosynthesis, PE => PC (M00091)
- Phosphatidylethanolamine (PE) biosynthesis, ethanolamine => PE (M00092)
- Ceramide biosynthesis (M00094)
- beta-Oxidation, peroxisome, VLCFA (M00861)
- Glycogen degradation, glycogen => glucose-6P (M00855)
- Glycogen biosynthesis, glucose-1P => glycogen/starch (M00854)
- Molybdenum cofactor biosynthesis, GTP => molybdenum cofactor (M00880)
- UDP-GlcNAc biosynthesis, eukaryotes, Fru-6P => UDP-GlcNAc (M00892)
- Pyrimidine deoxyribonucleotide biosynthesis, UDP => dTTP (M00938)
- Proline metabolism (M00972)
- CMP-Neu5Ac/Neu5Gc biosynthesis, animals, UDP-GlcNAc => CMP-Neu5Ac => CMP-Neu5Gc (M00955)
- Betaine metabolism, animals, betaine => glycine (M00974)
- GDP-Man biosynthesis, Man => GDP-Man (M01015)
- GDP-Man biosynthesis, Fru-6P => GDP-Man (M01000)
- C19-Steroid hormone biosynthesis, pregnenolone => testosterone => dihydrotestosterone (M00976)

Related pathways:
- Glycolysis / Gluconeogenesis; Citrate cycle (TCA cycle); Pentose phosphate pathway; Pentose and glucuronate interconversions; Fructose and mannose metabolism; Galactose metabolism; Ascorbate and aldarate metabolism; Fatty acid biosynthesis; Fatty acid elongation; Fatty acid degradation; Steroid biosynthesis; Primary bile acid biosynthesis; Ubiquinone and other terpenoid-quinone biosynthesis; Steroid hormone biosynthesis; Oxidative phosphorylation; Arginine biosynthesis; Purine metabolism; Caffeine metabolism; Pyrimidine metabolism; Alanine, aspartate and glutamate metabolism; Glycine, serine and threonine metabolism; Cysteine and methionine metabolism; Valine, leucine and isoleucine degradation; Valine, leucine and isoleucine biosynthesis; Lysine degradation; Arginine and proline metabolism; Histidine metabolism; Tyrosine metabolism; Phenylalanine metabolism; Tryptophan metabolism; Phenylalanine, tyrosine and tryptophan biosynthesis; beta-Alanine metabolism; Taurine and hypotaurine metabolism; Phosphonate and phosphinate metabolism; Selenocompound metabolism; D-Amino acid metabolism; Glutathione metabolism; Starch and sucrose metabolism; N-Glycan biosynthesis; Other glycan degradation; Mucin type O-glycan biosynthesis; Various types of N-glycan biosynthesis; Other types of O-glycan biosynthesis; Mannose type O-glycan biosynthesis; Amino sugar and nucleotide sugar metabolism; Glycosaminoglycan degradation; Glycosaminoglycan biosynthesis - chondroitin sulfate / dermatan sulfate; Glycosaminoglycan biosynthesis - keratan sulfate; Glycosaminoglycan biosynthesis - heparan sulfate / heparin; Glycerolipid metabolism; Inositol phosphate metabolism; Glycosylphosphatidylinositol (GPI)-anchor biosynthesis; Glycerophospholipid metabolism; Ether lipid metabolism; Arachidonic acid metabolism; Linoleic acid metabolism; alpha-Linolenic acid metabolism; Sphingolipid metabolism; Glycosphingolipid biosynthesis - lacto and neolacto series; Glycosphingolipid biosynthesis - globo and isoglobo series; Glycosphingolipid biosynthesis - ganglio series; Pyruvate metabolism; Glyoxylate and dicarboxylate metabolism; Propanoate metabolism; Butanoate metabolism; One carbon pool by folate; Thiamine metabolism; Riboflavin metabolism; Vitamin B6 metabolism; Nicotinate and nicotinamide metabolism; Pantothenate and CoA biosynthesis; Biotin metabolism; Lipoic acid metabolism; Folate biosynthesis; Retinol metabolism; Porphyrin metabolism; Terpenoid backbone biosynthesis; Nitrogen metabolism; Sulfur metabolism; Metabolism of xenobiotics by cytochrome P450; Drug metabolism - cytochrome P450; Drug metabolism - other enzymes; Biosynthesis of unsaturated fatty acids
